Lactobacillus plantarum strain NAB2 (Tjmoutinho/Lactobacillus): Streptomycin biosynthesis
Organism: Lactiplantibacillus plantarum
4 reactions and 6 genes.
The model file names no subsystems; reactions are grouped by the subsystem or pathway that their identifiers have in BiGG, VMH, KEGG or MetaCyc, so a group may be only a fragment of its pathway.

1. dTDPglucose 4,6-hydro-lyase (rxn01997_c), EC 4.2.1.46
   dTDPglucose => H2O + dTDP-4-oxo-6-deoxy-D-glucose  (cytosol)
   Genes: 1590_._200_._peg_._963 or 1590_._200_._peg_._964

2. 1D-myo-Inositol 3-phosphate phosphohydrolase (rxn00883_c), EC 3.1.3.25
   H2O + Inositol 3-phosphate => Phosphate + L-Inositol  (cytosol)
   Genes: 1590_._200_._peg_._3662

3. ATP:streptomycin 6-phosphotransferase (rxn01593_c), EC 2.7.1.72
   ATP + Streptomycin <=> ADP + Streptomycin 6-phosphate  (cytosol)
   Genes: 1590_._200_._peg_._1766 or 1590_._200_._peg_._3140

4. ATP:D-glucose 6-phosphotransferase (rxn00216_c), EC 2.7.1.1, 2.7.1.2
   ATP + D-Glucose <=> ADP + H+ + D-glucose-6-phosphate  (cytosol)
   Genes: 1590_._200_._peg_._853